Corynebacterium_SEED_model (zhangxinyuya/iCZ870): Carotenoid biosynthesis
Organism: an organism or community that the file does not name
5 reactions and 2 genes.
The model file names no subsystems; reactions are grouped by the subsystem or pathway that their identifiers have in BiGG, VMH, KEGG or MetaCyc, so a group may be only a fragment of its pathway.

1. Geranylgeranyl diphosphate geranylgeranyl diphosphate geranylgeranyltransferase (rxn01489_c0), EC 2.5.1.32, 2.5.1.99
   2 Geranylgeranyl diphosphate → PPi + H+ + Prephytoene diphosphate  (cytosol_0)
   Genes: fig|6666666.1394842.peg.701

2. prephytoene diphosphate geranylgeranyl diphosphate geranylgeranyltransferase (rxn02945_c0), EC 2.5.1.32
   Prephytoene diphosphate → PPi + H+ + 15-cis-Phytoene  (cytosol_0)
   Genes: fig|6666666.1394842.peg.701

3. prephytoene diphosphate geranylgeranyl diphosphate geranylgeranyltransferase (rxn05031_c0), EC 2.5.1.32
   Prephytoene diphosphate → PPi + H+ + Phytoene  (cytosol_0)
   Genes: fig|6666666.1394842.peg.701

4. violaxanthin-neoxanthin isomerase (epoxide-opening) (rxn04757_c0), EC 5.3.99.9
   Violaxanthin ⇌ Neoxanthin  (cytosol_0)
   Genes: fig|6666666.1394842.peg.469

5. violaxanthin neoxanthin isomerase epoxide opening (rxn04760_c0), EC 5.3.99.9
   9'-cis-Neoxanthin ⇌ 9-cis-Violaxanthin  (cytosol_0)
   Genes: fig|6666666.1394842.peg.469